Reactions with no subsystem in Clostridiales bacterium UBA644 (metagenomic species pangenome msp_0771) (part 1 of 3)
Subsystem of Gut microbiome atlas model msp_0771, a genome-scale metabolic model of Clostridiales bacterium UBA644 (metagenomic species pangenome msp_0771). It holds 424 reactions.

1. Triphosphate phosphohydrolase (rxn00106), EC 3.6.1.25, 3.6.1.1
   Phosphate + PPi → H2O + Triphosphate  (cytosol)

2. adenylate kinase (Inorganic triphosphate) (rxn10052), EC 2.7.4.3
   AMP + H+ + Triphosphate ⇌ ADP + PPi  (cytosol)

3. Adenosine 3',5'-bisphosphate 3'(2')-phosphohydrolase (rxn00137), EC 3.1.3.7
   H2O + Adenosine 3-5-bisphosphate → Phosphate + AMP + H+  (cytosol)

4. D-Mannitol-1-phosphate:NAD+ 5-oxidoreductase (rxn00546), EC 1.1.1.17
   NAD + D-mannitol-1-phosphate ⇌ NADH + H+ + D-fructose-6-phosphate  (cytosol)

5. Pyrophosphate:D-fructose-6-phosphate 1-phosphotransferase (rxn00551), EC 2.7.1.90
   PPi + D-fructose-6-phosphate → Phosphate + H+ + D-fructose-1,6-bisphosphate  (cytosol)

6. CTP:D-fructose-6-phosphate 1-phosphotransferase (rxn00554), EC 2.7.1.11
   CTP + D-fructose-6-phosphate → CDP + D-fructose-1,6-bisphosphate  (cytosol)

7. CTP:pyruvate O2-phosphotransferase (rxn00411), EC 2.7.1.40
   Phosphoenolpyruvate + CDP → Pyruvate + CTP  (cytosol)

8. Cystathionine L-homocysteine-lyase (deaminating) (rxn00950), EC 4.4.1.8
   H2O + Cystathionine ⇌ NH3 + Pyruvate + Homocysteine  (cytosol)

9. rxn05938, EC 1.2.7.1
   CoA + Pyruvate + Oxidizedferredoxin → CO2 + Acetyl-CoA + H+ + Reducedferredoxin  (cytosol)

10. Acetyl-CoA:maltose O-acetyltransferase (rxn01133), EC 2.3.1.79
   Acetyl-CoA + Maltose → CoA + Acetyl-maltose  (cytosol)

11. D-glucose O-acetyltransferase (rxn08607), EC 2.3.1.79
   Acetyl-CoA + D-Glucose → CoA + 6-Acetyl-D-glucose  (cytosol)

12. Acetyl-CoA:histone acetyltransferase (rxn11984), EC 2.3.1.48
   Acetyl-CoA + Histone-L-lysine → CoA + Acetylhistone  (cytosol)

13. Biomass_Bacteria
   54.613 H2O + 59.98 ATP + 0.001787 NAD + 4.5e-05 NADH + 0.000335 NADPH + 0.000112 NADP + 0.000168 CoA + 0.01128 NH3 + 0.000223 FAD + 0.000223 Pyridoxal phosphate + 0.000223 S-Adenosyl-L-methionine + 0.000279 Acetyl-CoA + 0.2557 L-Glutamate + 0.000223 Heme + 0.003008 Mn2+ + 0.5953 Glycine + 0.003008 Zn2+ + 0.4991 L-Alanine + 0.2091 GTP + 0.3334 L-Lysine + 0.2342 L-Aspartate + 0.000223 GSH + 0.00376 Sulfate + 0.2874 L-Arginine + 0.1298 CTP + 0.2557 L-Glutamine + 0.2097 L-Serine + 0.000223 TPP + 0.003008 Cu2+ + 0.1493 L-Methionine + 0.1401 UTP + 0.004512 Ca2+ + 0.05523 L-Tryptophan + 0.18 L-Phenylalanine + 0.134 L-Tyrosine + 3.1e-05 Malonyl-CoA + 9.8e-05 Succinyl-CoA + 0.08899 L-Cysteine + 0.000223 Tetrahydrofolate + 0.004512 Cl- + 0.4378 L-Leucine + 0.02481 dATP + 0.03327 Putrescine + 0.0921 L-Histidine + 0.000223 5-10-Methylenetetrahydrofolate + 0.2148 L-Proline + 0.2342 L-Asparagine + 0.003008 Co2+ + 0.4119 L-Valine + 0.2465 L-Threonine + 0.000223 10-Formyltetrahydrofolate + 0.000223 Chorismate + 0.000223 Riboflavin + 0.02561 dGTP + 0.007519 Mg + 0.006744 Spermidine + 0.2823 L-Isoleucine + 0.000223 5-Methyltetrahydrofolate + 0.02561 dCTP + 0.02481 TTP + 0.000223 Siroheme + 5.5e-05 Bactoprenyl diphosphate + 0.006767 Fe2+ + 0.006767 fe3 + 0.001345 two linked disacharide tripeptide murein units (uncrosslinked, middle of chain) + 0.000605 two disacharide linked murein units, tripeptide crosslinked tetrapeptide (A2pm->D-ala) (middle of chain) + 0.005381 two linked disacharide tetrapeptide murein units (uncrosslinked, middle of chain) + 0.005448 two disacharide linked murein units, tetrapeptide corsslinked tetrapeptide (A2pm->D-ala) (middle of chain) + 0.000673 three disacharide linked murein units (tetrapeptide crosslinked tetrapeptide (A2pm->D-ala) & tetrapeptide corsslinked tetrapeptide (A2pm->D-ala)) (middle of chain) → 59.81 ADP + 58.8062 Phosphate + 0.7498 PPi + 59.81 H+ + Biomass  (cytosol)

14. L-Glutamate:ferredoxin oxidoreductase (transaminating) (rxn05760), EC 1.4.7.1
   2 L-Glutamate + Oxidizedferredoxin ⇌ 2-Oxoglutarate + L-Glutamine + 2 H+ + Reducedferredoxin  (cytosol)

15. 2-oxoglutarate synthase (rev) (rxn05939), EC 1.2.7.3
   CO2 + H+ + Succinyl-CoA + Reducedferredoxin ⇌ CoA + 2-Oxoglutarate + Oxidizedferredoxin  (cytosol)

16. rxn11732, EC 1.1.1.95
   NADH + 2-Oxoglutarate + H+ → NAD + 2-Hydroxyglutarate  (cytosol)

17. Reduced ferredoxin:H+ oxidoreductase (rxn05759), EC 1.12.7.2
   2 Oxidizedferredoxin + H2 → 2 H+ + 2 Reducedferredoxin  (cytosol)

18. Ferredoxin:NADP+ oxidoreductase (rxn05937), EC 1.18.1.2
   NADP + H+ + Reducedferredoxin ⇌ NADPH + Oxidizedferredoxin  (cytosol)

19. 2-oxobutanoate:ferredoxin 2-oxidoreductase (CoA-propionylating) (rxn05940), EC 1.2.7.1, 1.2.7.2
   CoA + 2-Oxobutyrate + Oxidizedferredoxin ⇌ CO2 + H+ + Propionyl-CoA + Reducedferredoxin  (cytosol)

20. 3-(indol-3-yl)pyruvate:ferredoxin oxidoreductase (rxn07193), EC 1.2.7.8
   CO2 + H+ + S-2-(Indol-3-yl)acetyl-CoA + Reducedferredoxin → CoA + Indolepyruvate + Oxidizedferredoxin  (cytosol)

21. Phosphoenolpyruvate:protein-L-histidine N-pros-phosphotransferase (rxn06200), EC 2.7.3.9
   Pyruvate + H+ + Protein N-pros-phosphohistidine → Phosphoenolpyruvate + Protein histidine  (cytosol)

22. UTP:pyruvate O2-phosphotransferase (rxn00460), EC 2.7.1.40
   UDP + Phosphoenolpyruvate → Pyruvate + UTP  (cytosol)

23. PDH2 (rxn10951), EC 1.2.7.1
   CoA + Pyruvate + FMN + H+ → CO2 + Acetyl-CoA + FMNH2  (cytosol)

24. TMDSf (rxn11007), EC 2.1.1.45
   5-10-Methylenetetrahydrofolate + dUMP + FMNH2 ⇌ FMN + Tetrahydrofolate + dTMP  (cytosol)

25. rxn90004, EC 2.7.1.40
   Pyruvate + dCTP ⇌ Phosphoenolpyruvate + dCDP  (cytosol)

26. ITP:pyruvate O2-phosphotransferase (rxn00517), EC 2.7.1.40
   Phosphoenolpyruvate + IDP → Pyruvate + ITP  (cytosol)

27. rxn90005, EC 2.7.1.40
   Pyruvate + TTP ⇌ Phosphoenolpyruvate + dTDP  (cytosol)

28. ITP:D-fructose-6-phosphate 1-phosphotransferase (rxn00557), EC 2.7.1.11
   ITP + D-fructose-6-phosphate → IDP + D-fructose-1,6-bisphosphate  (cytosol)

29. adentylate kinase (ITP) (rxn08067), EC 2.7.4.3
   AMP + ITP ⇌ ADP + IDP  (cytosol)

30. ITP:Sedoheptulose 7-phosphate 1-phosphotransferase (rxn01348), EC 2.7.1.11
   ITP + Sedoheptulose7-phosphate → IDP + Sedoheptulose 1,7-bisphosphate  (cytosol)

31. UTP:D-fructose-6-phosphate 1-phosphotransferase (rxn00556), EC 2.7.1.11
   UTP + D-fructose-6-phosphate → UDP + D-fructose-1,6-bisphosphate  (cytosol)

32. UTP:Sedoheptulose 7-phosphate 1-phosphotransferase (rxn01347), EC 2.7.1.11
   UTP + Sedoheptulose7-phosphate → UDP + Sedoheptulose 1,7-bisphosphate  (cytosol)

33. UDP-N-acetylglucosamine diphosphorylase (rxn09486), EC 2.7.7.23
   UTP + N-Acetyl-D-glucosamine1-phosphate ⇌ PPi + UDP-N-acetyl-D-galactosamine  (cytosol)

34. UDP-N-acetyl-D-galactosamine pyrophosphohydrolase (periplasm) (rxn09340), EC 3.6.1.45
   H2O + UDP-N-acetyl-D-galactosamine → UMP + N-Acetyl-D-galactosamine 1-phosphate  (cytosol)

35. UDPMurAc(oyl-L-Ala-D-gamma-Glu-L-Lys-D-Ala-D-Ala):undecaprenyl- (rxn03902), EC 2.7.8.13
   Undecaprenylphosphate + UDP-N-acetylmuramoyl-L-alanyl-D-glutamyl-L-lysyl-D-alanyl-D-alanine ⇌ UMP + N-acetylmuramoyl-L-alanyl-D-glutamyl-L-lysyl-D-alanyl-D-alanine-diphosphoundecaprenol  (cytosol)

36. UDP-N-acetylglucosamine-N-acetylmuramyl-(pentapeptide)pyrophosphoryl-undecaprenol N-acetylglucosamine transferase (rxn03405), EC 2.4.1.227
   UDP-N-acetylglucosamine + N-acetylmuramoyl-L-alanyl-D-glutamyl-L-lysyl-D-alanyl-D-alanine-diphosphoundecaprenol ⇌ UDP + Undecaprenyl-diphospho-N-acetylmuramoyl-(N-acetylglucosamine)-L-alanyl-D-glutamyl-L-lysyl-D-alanyl-D-alanine  (cytosol)

37. Undecaprenyl-diphospho-N-acetylmuramoyl-(N-acetylglucosamine)- (rxn03406), EC 6.3.1.2
   ATP + NH3 + Undecaprenyl-diphospho-N-acetylmuramoyl-(N-acetylglucosamine)-L-alanyl-D-glutamyl-L-lysyl-D-alanyl-D-alanine → ADP + Phosphate + H+ + Undecaprenyl-diphospho-N-acetylmuramoyl-(N-acetylglucosamine)-L-alanyl-D-glutaminyl-L-lysyl-D-alanyl-D-alanine  (cytosol)

38. L-Alanyl-tRNA:UDP-N-acetylmuramoyl-L-alanyl-D-glutamyl-L-lysyl-D- (rxn06836), EC 2.3.2.10
   Undecaprenyl-diphospho-N-acetylmuramoyl-(N-acetylglucosamine)-L-alanyl-D-glutaminyl-L-lysyl-D-alanyl-D-alanine + 5 Glycyl-tRNA(Gly) → 5 H+ + Undecaprenyl-diphospho-N-acetylmuramoyl-(N-acetylglucosamine)-L- alanyl-D-glutaminyl-L-lysyl-(glycyl)5-D-alanyl-D-alanine + 5 tRNA(Gly)  (cytosol)

39. L-Alanyl-tRNA:UDP-N-acetylmuramoyl-L-alanyl-D-glutamyl-L-lysyl-D- (rxn06837), EC 2.3.2.10
   4 H+ + Undecaprenyl-diphospho-N-acetylmuramoyl-(N-acetylglucosamine)-L- alanyl-D-isoglutaminyl-L-lysyl-(glycyl)5-D-alanyl-D-alanine + 5 tRNA(Gly) → Undecaprenyl-diphospho-N-acetylmuramoyl-(N-acetylglucosamine)-L-alanyl-D-isoglutaminyl-L-lysyl-D-alanyl-D-alanine + 5 Glycyl-tRNA(Gly)  (cytosol)

40. L-Alanyl-tRNA:UDP-N-acetylmuramoyl-L-alanyl-D-glutamyl-L-lysyl-D- (rxn06838), EC 2.3.2.10
   Undecaprenyl-diphospho-N-acetylmuramoyl-(N-acetylglucosamine)-L-alanyl-D-glutaminyl-meso-2,6-diaminopimeloyl-D-alanyl-D-alanine + 5 Glycyl-tRNA(Gly) → 5 H+ + Undecaprenyl-diphospho-N-acetylmuramoyl-(N-acetylglucosamine)-L- alanyl-D-glutaminyl-meso-2,6-diaminopimeloyl-(glycyl)5-D-alanyl-D- alanine + 5 tRNA(Gly)  (cytosol)

41. CTP:Sedoheptulose 7-phosphate 1-phosphotransferase (rxn01346), EC 2.7.1.11
   CTP + Sedoheptulose7-phosphate → CDP + Sedoheptulose 1,7-bisphosphate  (cytosol)

42. CDP-diacylglycerol synthetase (n-C12:0) (rxn08306), EC 2.7.7.41
   CTP + 1,2-didodecanoyl-sn-glycerol 3-phosphate ⇌ PPi + CDP-1,2-didodecanoylglycerol  (cytosol)

43. Phosphatidylglycerol synthase (n-C12:0) (rxn09108), EC 2.7.8.5
   Glycerol-3-phosphate + CDP-1,2-didodecanoylglycerol ⇌ CMP + Phosphatidylglycerophosphate didodecanoyl  (cytosol)

44. Phosphatidylserine syntase (n-C12:0) (rxn09205), EC 2.7.8.8
   L-Serine + CDP-1,2-didodecanoylglycerol → CMP + H+ + phosphatidylserine didodecanoyl  (cytosol)

45. Phosphatidylserine decarboxylase (n-C12:0) (rxn09197), EC 4.1.1.65
   2 H+ + phosphatidylserine didodecanoyl ⇌ CO2 + phosphatidylethanolamine didodecanoyl  (cytosol)

46. CDP-diacylglycerol synthetase (n-C14:0) (rxn08307), EC 2.7.7.41
   CTP + 1,2-ditetradecanoyl-sn-glycerol 3-phosphate ⇌ PPi + CDP-1,2-ditetradecanoylglycerol  (cytosol)

47. Phosphatidylglycerol synthase (n-C14:0) (rxn09109), EC 2.7.8.5
   Glycerol-3-phosphate + CDP-1,2-ditetradecanoylglycerol ⇌ CMP + Phosphatidylglycerophosphate ditetradecanoyl  (cytosol)

48. Phosphatidylserine syntase (n-C14:0) (rxn09206), EC 2.7.8.8
   L-Serine + CDP-1,2-ditetradecanoylglycerol → CMP + H+ + phosphatidylserine ditetradecanoyl  (cytosol)

49. Phosphatidylserine decarboxylase (n-C14:0) (rxn09198), EC 4.1.1.65
   2 H+ + phosphatidylserine ditetradecanoyl ⇌ CO2 + phosphatidylethanolamine ditetradecanoyl  (cytosol)

50. CDP-diacylglycerol synthetase (n-C14:1) (rxn08308), EC 2.7.7.41
   CTP + 1,2-ditetradec-7-enoyl-sn-glycerol 3-phosphate ⇌ PPi + CDP-1,2-ditetradec-7-enoylglycerol  (cytosol)

51. Phosphatidylglycerol synthase (n-C14:1) (rxn09110), EC 2.7.8.5
   Glycerol-3-phosphate + CDP-1,2-ditetradec-7-enoylglycerol ⇌ CMP + Phosphatidylglycerophosphate ditetradec-7-enoyl  (cytosol)

52. Phosphatidylserine syntase (n-C14:1) (rxn09207), EC 2.7.8.8
   L-Serine + CDP-1,2-ditetradec-7-enoylglycerol → CMP + H+ + phosphatidylserine ditetradec-7-enoyl  (cytosol)

53. Phosphatidylserine decarboxylase (n-C14:1) (rxn09199), EC 4.1.1.65
   2 H+ + phosphatidylserine ditetradec-7-enoyl ⇌ CO2 + phosphatidylethanolamine ditetradec-7-enoyl  (cytosol)

54. CDP-diacylglycerol synthetase (n-C16:0) (rxn08309), EC 2.7.7.41
   CTP + 1,2-dihexadecanoyl-sn-glycerol 3-phosphate ⇌ PPi + CDP-1,2-dihexadecanoylglycerol  (cytosol)

55. Phosphatidylglycerol synthase (n-C16:0) (rxn09111), EC 2.7.8.5
   Glycerol-3-phosphate + CDP-1,2-dihexadecanoylglycerol → CMP + Phosphatidylglycerophosphate dihexadecanoyl  (cytosol)

56. Phosphatidylserine syntase (n-C16:0) (rxn09208), EC 2.7.8.8
   L-Serine + CDP-1,2-dihexadecanoylglycerol → CMP + H+ + phosphatidylserine dihexadecanoyl  (cytosol)

57. Phosphatidylserine decarboxylase (n-C16:0) (rxn09200), EC 4.1.1.65
   2 H+ + phosphatidylserine dihexadecanoyl ⇌ CO2 + phosphatidylethanolamine dihexadecanoyl  (cytosol)

58. CDP-diacylglycerol synthetase (n-C16:1) (rxn08310), EC 2.7.7.41
   CTP + 1,2-dihexadec-9-enoyl-sn-glycerol 3-phosphate ⇌ PPi + CDP-1,2-dihexadec-9-enoylglycerol  (cytosol)

59. Phosphatidylglycerol synthase (n-C16:1) (rxn09112), EC 2.7.8.5
   Glycerol-3-phosphate + CDP-1,2-dihexadec-9-enoylglycerol ⇌ CMP + Phosphatidylglycerophosphate dihexadec-9-enoyl  (cytosol)

60. Phosphatidylserine syntase (n-C16:1) (rxn09209), EC 2.7.8.8
   L-Serine + CDP-1,2-dihexadec-9-enoylglycerol → CMP + H+ + phosphatidylserine dihexadec-9-enoyl  (cytosol)

61. Phosphatidylserine decarboxylase (n-C16:1) (rxn09201), EC 4.1.1.65
   2 H+ + phosphatidylserine dihexadec-9-enoyl ⇌ CO2 + phosphatidylethanolamine dihexadec-9enoyl  (cytosol)

62. CDP-diacylglycerol synthetase (n-C18:0) (rxn08311), EC 2.7.7.41
   CTP + 1,2-dioctadecanoyl-sn-glycerol 3-phosphate ⇌ PPi + CDP-1,2-dioctadecanoylglycerol  (cytosol)

63. Phosphatidylglycerol synthase (n-C18:0) (rxn09113), EC 2.7.8.5
   Glycerol-3-phosphate + CDP-1,2-dioctadecanoylglycerol ⇌ CMP + Phosphatidylglycerophosphate dioctadecanoyl  (cytosol)

64. Phosphatidylserine syntase (n-C18:0) (rxn09210), EC 2.7.8.8
   L-Serine + CDP-1,2-dioctadecanoylglycerol → CMP + H+ + phosphatidylserine dioctadecanoyl  (cytosol)

65. Phosphatidylserine decarboxylase (n-C18:0) (rxn09202), EC 4.1.1.65
   2 H+ + phosphatidylserine dioctadecanoyl ⇌ CO2 + phosphatidylethanolamine dioctadecanoyl  (cytosol)

66. CDP-diacylglycerol synthetase (n-C18:1) (rxn08312), EC 2.7.7.41
   CTP + 1,2-dioctadec-11-enoyl-sn-glycerol 3-phosphate ⇌ PPi + CDP-1,2-dioctadec-11-enoylglycerol  (cytosol)

67. Phosphatidylglycerol synthase (n-C18:1) (rxn09114), EC 2.7.8.5
   Glycerol-3-phosphate + CDP-1,2-dioctadec-11-enoylglycerol ⇌ CMP + Phosphatidylglycerophosphate dioctadec-11-enoyl  (cytosol)

68. Phosphatidylserine syntase (n-C18:1) (rxn09211), EC 2.7.8.8
   L-Serine + CDP-1,2-dioctadec-11-enoylglycerol → CMP + H+ + phosphatidylserine dioctadec-11-enoyl  (cytosol)

69. Phosphatidylserine decarboxylase (n-C18:1) (rxn09203), EC 4.1.1.65
   2 H+ + phosphatidylserine dioctadec-11-enoyl ⇌ CO2 + phosphatidylethanolamine dioctadec-11-enoyl  (cytosol)

70. ribonucleoside-triphosphate reductase (CTP) (flavodoxin) (rxn09237)
   CTP + flavodoxin (reduced) ⇌ H2O + dCTP + flavodoxin (oxidized)  (cytosol)

71. flavodoxin reductase (NADPH) (rxn08519), EC 1.18.1.2
   NADPH + H+ + flavodoxin (oxidized) ⇌ NADP + flavodoxin (reduced)  (cytosol)

72. ribonucleoside-triphosphate reductase (ATP) (flavodoxin) (rxn09235)
   ATP + flavodoxin (reduced) ⇌ H2O + dATP + flavodoxin (oxidized)  (cytosol)

73. rxn90003, EC 2.7.2.3
   H+ + dATP + 3-Phosphoglycerate ⇌ dADP + 1,3-Bisphospho-D-glycerate  (cytosol)

74. rxn90002, EC 2.7.2.3
   H+ + 3-Phosphoglycerate + dGTP ⇌ 1,3-Bisphospho-D-glycerate + dGDP  (cytosol)

75. mevalonate kinase (ctp) (rxn09616), EC 2.7.1.36
   CTP + Mevalonic acid → CDP + 5-phosphomevalonate  (cytosol)

76. phosphopantothenate-cysteine ligase (rxn10003), EC 6.3.2.5
   CTP + L-Cysteine + 4-phosphopantothenate → Phosphate + H+ + CDP + (R)-4'-Phosphopantothenoyl-L-cysteine  (cytosol)

77. isoheptadecanoyl-phosphatidate cytidylyltransferase (rxn10220), EC 2.7.7.41
   CTP + 1,2-diisoheptadecanoyl-sn-glycerol 3-phosphate ⇌ PPi + CDP-1,2-diisoheptadecanoylglycerol  (cytosol)

78. isoheptadecanoyl-CDPdiacylglycerol-serine O-phosphatidyltransferase (rxn10226), EC 2.7.8.8
   L-Serine + CDP-1,2-diisoheptadecanoylglycerol → CMP + H+ + Diisoheptadecanoylphosphatidylserine  (cytosol)

79. isoheptadecanoyl-CDPdiacylglycerol:sn-glycerol-3-phosphate 3-phosphatidyltransferase (rxn10259), EC 2.7.8.5
   Glycerol-3-phosphate + CDP-1,2-diisoheptadecanoylglycerol → CMP + Diisoheptadecanoylphosphatidylglycerophosphate  (cytosol)

80. anteisoheptadecanoyl-phosphatidate cytidylyltransferase (rxn10221), EC 2.7.7.41
   CTP + 1,2-dianteisoheptadecanoyl-sn-glycerol 3-phosphate ⇌ PPi + CDP-1,2-dianteisoheptadecanoylglycerol  (cytosol)

81. anteisoheptadecanoyl-CDPdiacylglycerol-serine O-phosphatidyltransferase (rxn10227), EC 2.7.8.8
   L-Serine + CDP-1,2-dianteisoheptadecanoylglycerol → CMP + H+ + Dianteisoheptadecanoylphosphatidylserine  (cytosol)

82. anteisoheptadecanoyl-CDPdiacylglycerol:sn-glycerol-3-phosphate 3-phosphatidyltransferase (rxn10260), EC 2.7.8.5
   Glycerol-3-phosphate + CDP-1,2-dianteisoheptadecanoylglycerol → CMP + Dianteisoheptadecanoylphosphatidylglycerophosphate  (cytosol)

83. isotetradecanoyl-phosphatidate cytidylyltransferase (rxn10222), EC 2.7.7.41
   CTP + 1,2-diisotetradecanoyl-sn-glycerol 3-phosphate ⇌ PPi + CDP-1,2-diisotetradecanoylglycerol  (cytosol)

84. isotetradecanoyl-CDPdiacylglycerol-serine O-phosphatidyltransferase (rxn10228), EC 2.7.8.8
   L-Serine + CDP-1,2-diisotetradecanoylglycerol → CMP + H+ + Diisotetradecanoylphosphatidylserine  (cytosol)

85. isotetradecanoyl-CDPdiacylglycerol:sn-glycerol-3-phosphate 3-phosphatidyltransferase (rxn10261), EC 2.7.8.5
   Glycerol-3-phosphate + CDP-1,2-diisotetradecanoylglycerol → CMP + Diisotetradecanoylphosphatidylglycerophosphate  (cytosol)

86. isopentadecanoyl-phosphatidate cytidylyltransferase (rxn10223), EC 2.7.7.41
   CTP + 1,2-diisopentadecanoyl-sn-glycerol 3-phosphate ⇌ PPi + CDP-1,2-diisopentadecanoylglycerol  (cytosol)

87. isopentadecanoyl-CDPdiacylglycerol-serine O-phosphatidyltransferase (rxn10229), EC 2.7.8.8
   L-Serine + CDP-1,2-diisopentadecanoylglycerol → CMP + H+ + Diisopentadecanoylphosphatidylserine  (cytosol)

88. isopentadecanoyl-CDPdiacylglycerol:sn-glycerol-3-phosphate 3-phosphatidyltransferase (rxn10262), EC 2.7.8.5
   Glycerol-3-phosphate + CDP-1,2-diisopentadecanoylglycerol → CMP + Diisopentadecanoylphosphatidylglycerophosphate  (cytosol)

89. anteisopentadecanoyl-phosphatidate cytidylyltransferase (rxn10224), EC 2.7.7.41
   CTP + 1,2-dianteisopentadecanoyl-sn-glycerol 3-phosphate ⇌ PPi + CDP-1,2-dianteisopentadecanoylglycerol  (cytosol)

90. anteisopentadecanoyl-CDPdiacylglycerol-serine O-phosphatidyltransferase (rxn10230), EC 2.7.8.8
   L-Serine + CDP-1,2-dianteisopentadecanoylglycerol → CMP + H+ + Dianteisopentadecanoylphosphatidylserine  (cytosol)

91. anteisopentadecanoyl-CDPdiacylglycerol:sn-glycerol-3-phosphate 3-phosphatidyltransferase (rxn10263), EC 2.7.8.5
   Glycerol-3-phosphate + CDP-1,2-dianteisopentadecanoylglycerol → CMP + Dianteisopentadecanoylphosphatidylglycerophosphate  (cytosol)

92. isohexadecanoyl-phosphatidate cytidylyltransferase (rxn10225), EC 2.7.7.41
   CTP + 1,2-diisohexadecanoyl-sn-glycerol 3-phosphate ⇌ PPi + CDP-1,2-diisohexadecanoylglycerol  (cytosol)

93. isohexadecanoyl-CDPdiacylglycerol-serine O-phosphatidyltransferase (rxn10231), EC 2.7.8.8
   L-Serine + CDP-1,2-diisohexadecanoylglycerol → CMP + H+ + Diisohexadecanoylphosphatidylserine  (cytosol)

94. isohexadecanoyl-CDPdiacylglycerol:sn-glycerol-3-phosphate 3-phosphatidyltransferase (rxn10264), EC 2.7.8.5
   Glycerol-3-phosphate + CDP-1,2-diisohexadecanoylglycerol → CMP + Diisohexadecanoylphosphatidylglycerophosphate  (cytosol)

95. D-Glucose-6-phosphate ketol-isomerase (rxn00558), EC 5.3.1.9
   D-glucose-6-phosphate ⇌ D-fructose-6-phosphate  (cytosol)

96. ATP:D-fructose 6-phosphotransferase (rxn00547), EC 2.7.1.1, 2.7.1.4
   ATP + D-Fructose → ADP + D-fructose-6-phosphate  (cytosol)

97. Glycerophosphodiester glycerophosphohydrolase (rxn00622), EC 3.1.4.46
   H2O + Glycerophosphodiester → Alcohol + Glycerol-3-phosphate  (cytosol)

98. G3POA_BS (rxn05269), EC 2.3.1.15
   Glycerol-3-phosphate + 0.1 Palmitoyl-CoA + 0.03 strcoa + 0.03 Myristoyl-CoA + 0.07 fa11coa + 0.17 fa12coa + 0.01 fa1coa + 0.2 fa3coa + 0.34 fa4coa + 0.05 fa6coa ⇌ CoA + 0.01 1ag3p_BS  (cytosol)

99. glycerol-3-phosphate O-acyltransferase (rxn10410), EC 2.3.1.15
   Glycerol-3-phosphate + 0.1 Palmitoyl-CoA + 0.03 strcoa + 0.03 Myristoyl-CoA + 0.07 Iso-C17:0 CoA + 0.17 Anteiso-C17:0 CoA + 0.01 Iso-C14:0 CoA + 0.2 Iso-C15:0 CoA + 0.34 Anteiso-C15:0 CoA + 0.05 Iso-C16:0 CoA ⇌ CoA + 0.01 1ag3p_BS  (cytosol)

100. glycerol-3-phosphate acyltransferase (C12:0) (rxn08546), EC 2.3.1.15
   Glycerol-3-phosphate + Dodecanoyl-ACP → ACP + 1-dodecanoyl-sn-glycerol 3-phosphate  (cytosol)

101. tetradecanoyl-ACP:[acyl-carrier-protein] transferase (rxn05457), EC 2.3.1.1
   CoA + Myristoyl-ACP ⇌ Myristoyl-CoA + ACP  (cytosol)

102. myristoyl-glycerol-3-phosphate O-acyltransferase (rxn10203), EC 2.3.1.15
   Glycerol-3-phosphate + Myristoyl-CoA → CoA + 1-tetradecanoyl-sn-glycerol 3-phosphate  (cytosol)

103. 1-tetradecanoyl-sn-glycerol 3-phosphate O-acyltransferase (n-C14:0) (rxn08084), EC 2.3.1.51
   Myristoyl-ACP + 1-tetradecanoyl-sn-glycerol 3-phosphate → ACP + 1,2-ditetradecanoyl-sn-glycerol 3-phosphate  (cytosol)

104. 1-tetradec-7-enoyl-sn-glycerol 3-phosphate O-acyltransferase (n-C14:1) (rxn08085), EC 2.3.1.51
   Tetradecenoyl-ACP + 1-tetradec-7-enoyl-sn-glycerol 3-phosphate ⇌ ACP + 1,2-ditetradec-7-enoyl-sn-glycerol 3-phosphate  (cytosol)

105. 1-octadec-7-enoyl-sn-glycerol 3-phosphate O-acyltransferase (n-C18:1) (rxn08089), EC 2.3.1.51
   Octadecenoyl-ACP + 1-octadec-11-enoyl-sn-glycerol 3-phosphate ⇌ ACP + 1,2-dioctadec-11-enoyl-sn-glycerol 3-phosphate  (cytosol)

106. glycerol-3-phosphate acyltransferase (C14:1) (rxn08548), EC 2.3.1.15
   Glycerol-3-phosphate + Tetradecenoyl-ACP ⇌ ACP + 1-tetradec-7-enoyl-sn-glycerol 3-phosphate  (cytosol)

107. glycerol-3-phosphate acyltransferase (C18:1) (rxn08552), EC 2.3.1.15
   Glycerol-3-phosphate + Octadecenoyl-ACP ⇌ ACP + 1-octadec-11-enoyl-sn-glycerol 3-phosphate  (cytosol)

108. Lysophospholipase L1 (2-acylglycerophosphotidate, n-C18:1) (periplasm) (rxn08802), EC 3.1.1.5
   H2O + 1-octadec-11-enoyl-sn-glycerol 3-phosphate → H+ + Glycerol-3-phosphate + octadecenoate  (cytosol)

109. glycerol-3-phosphate acyltransferase (C14:0) (rxn08547), EC 2.3.1.15
   Glycerol-3-phosphate + Myristoyl-ACP → ACP + 1-tetradecanoyl-sn-glycerol 3-phosphate  (cytosol)

110. Lysophospholipase L1 (2-acylglycerophosphotidate, n-C14:0) (periplasm) (rxn08797), EC 3.1.1.5
   H2O + 1-tetradecanoyl-sn-glycerol 3-phosphate → H+ + Glycerol-3-phosphate + Myristic acid  (cytosol)

111. glycerol-3-phosphate acyltransferase (C16:0) (rxn08549), EC 2.3.1.15
   Glycerol-3-phosphate + Palmitoyl-ACP → ACP + 1-hexadecanoyl-sn-glycerol 3-phosphate  (cytosol)

112. 1-hexadecanoyl-sn-glycerol 3-phosphate O-acyltransferase (n-C16:0) (rxn08086), EC 2.3.1.51
   Palmitoyl-ACP + 1-hexadecanoyl-sn-glycerol 3-phosphate → ACP + 1,2-dihexadecanoyl-sn-glycerol 3-phosphate  (cytosol)

113. Lysophospholipase L1 (2-acylglycerophosphotidate, n-C16:0) (periplasm) (rxn08799), EC 3.1.1.5
   H2O + 1-hexadecanoyl-sn-glycerol 3-phosphate → H+ + Glycerol-3-phosphate + Palmitate  (cytosol)

114. glycerol-3-phosphate acyltransferase (C16:1) (rxn08550), EC 2.3.1.15
   Glycerol-3-phosphate + Hexadecenoyl-ACP → ACP + 1-hexadec-9-enoyl-sn-glycerol 3-phosphate  (cytosol)

115. 1-hexadec-7-enoyl-sn-glycerol 3-phosphate O-acyltransferase (n-C16:1) (rxn08087), EC 2.3.1.51
   Hexadecenoyl-ACP + 1-hexadec-9-enoyl-sn-glycerol 3-phosphate → ACP + 1,2-dihexadec-9-enoyl-sn-glycerol 3-phosphate  (cytosol)

116. Lysophospholipase L1 (2-acylglycerophosphotidate, n-C16:1) (periplasm) (rxn08800), EC 3.1.1.5
   H2O + 1-hexadec-9-enoyl-sn-glycerol 3-phosphate → H+ + Glycerol-3-phosphate + hexadecenoate  (cytosol)

117. glycerol-3-phosphate acyltransferase (C18:0) (rxn08551), EC 2.3.1.15
   Glycerol-3-phosphate + Octadecanoyl-ACP → ACP + 1-octadecanoyl-sn-glycerol 3-phosphate  (cytosol)

118. 1-octadecanoyl-sn-glycerol 3-phosphate O-acyltransferase (n-C18:0) (rxn08088), EC 2.3.1.51
   Octadecanoyl-ACP + 1-octadecanoyl-sn-glycerol 3-phosphate → ACP + 1,2-dioctadecanoyl-sn-glycerol 3-phosphate  (cytosol)

119. Lysophospholipase L1 (2-acylglycerophosphotidate, n-C18:0) (periplasm) (rxn08801), EC 3.1.1.5
   H2O + 1-octadecanoyl-sn-glycerol 3-phosphate → H+ + Glycerol-3-phosphate + ocdca  (cytosol)

120. palmitoyl-glycerol-3-phosphate O-acyltransferase (rxn10202), EC 2.3.1.15
   Glycerol-3-phosphate + Palmitoyl-CoA → CoA + 1-hexadecanoyl-sn-glycerol 3-phosphate  (cytosol)

121. palmitoyl-1-acylglycerol-3-phosphate O-acyltransferase (rxn10211), EC 2.3.1.51
   Palmitoyl-CoA + 1-hexadecanoyl-sn-glycerol 3-phosphate → CoA + 1,2-dihexadecanoyl-sn-glycerol 3-phosphate  (cytosol)

122. isoheptadecanoyl-glycerol-3-phosphate O-acyltransferase (rxn10205), EC 2.3.1.15
   Glycerol-3-phosphate + fa11coa → CoA + 1-isoheptadecanoyl-sn-glycerol 3-phosphate  (cytosol)

123. isoheptadecanoyl-1-acylglycerol-3-phosphate O-acyltransferase (rxn10214), EC 2.3.1.51
   fa11coa + 1-isoheptadecanoyl-sn-glycerol 3-phosphate → CoA + 1,2-diisoheptadecanoyl-sn-glycerol 3-phosphate  (cytosol)

124. anteisoheptadecanoyl-glycerol-3-phosphate O-acyltransferase (rxn10206), EC 2.3.1.15
   Glycerol-3-phosphate + fa12coa → CoA + 1-anteisoheptadecanoyl-sn-glycerol 3-phosphate  (cytosol)

125. anteisoheptadecanoyl-1-acylglycerol-3-phosphate O-acyltransferase (rxn10215), EC 2.3.1.51
   fa12coa + 1-anteisoheptadecanoyl-sn-glycerol 3-phosphate → CoA + 1,2-dianteisoheptadecanoyl-sn-glycerol 3-phosphate  (cytosol)

126. isotetradecanoyl-glycerol-3-phosphate O-acyltransferase (rxn10207), EC 2.3.1.15
   Glycerol-3-phosphate + fa1coa → CoA + 1-isotetradecanoyl-sn-glycerol 3-phosphate  (cytosol)

127. isotetradecanoyl-1-acylglycerol-3-phosphate O-acyltransferase (rxn10216), EC 2.3.1.51
   fa1coa + 1-isotetradecanoyl-sn-glycerol 3-phosphate → CoA + 1,2-diisotetradecanoyl-sn-glycerol 3-phosphate  (cytosol)

128. isopentadecanoyl-glycerol-3-phosphate O-acyltransferase (rxn10208), EC 2.3.1.15
   Glycerol-3-phosphate + fa3coa → CoA + 1-isopentadecanoyl-sn-glycerol 3-phosphate  (cytosol)

129. isopentadecanoyl-1-acylglycerol-3-phosphate O-acyltransferase (rxn10217), EC 2.3.1.51
   fa3coa + 1-isopentadecanoyl-sn-glycerol 3-phosphate → CoA + 1,2-diisopentadecanoyl-sn-glycerol 3-phosphate  (cytosol)

130. anteisopentadecanoyl-glycerol-3-phosphate O-acyltransferase (rxn10209), EC 2.3.1.15
   Glycerol-3-phosphate + fa4coa → CoA + 1-anteisopentadecanoyl-sn-glycerol 3-phosphate  (cytosol)